One subsystem of AGORA2 Bacillus cereus BAG4O 1, a genome-scale metabolic model of Bacillus cereus BAG4O 1, version 2.01: 3 reactions and 11 genes.

1. Propanoyl Coenzyme A C-Acyltransferase cytosolic
   3a,7a-Dihydroxy-5b-24-oxocholestanoyl-CoA + CoA → chenodeoxycholoyl coenzyme a + Propanoyl-CoA  (cytosol)
   Genes: WP_001084165.1

2. Palmitoyl Coenzyme A Hydrolase
   choloyl-CoA(4-) + H2O → Cholate + CoA + H+  (cytosol)
   Genes: IE7_RS10485 or WP_000139776.1
   MetaNetX MNXR103558

3. Alcohol Dehydrogenase Bile Acid Biosynthesis
   NAD+ + 5beta-cholestane-3alpha,7alpha,26-triol ⇌ H+ + NADH + 3alpha,7alpha-dihydroxy-5beta-cholestan-26-al  (cytosol)
   Genes: WP_000901737.1 or IE7_RS28035 or WP_000644547.1 or IE7_RS12620 or WP_000645266.1 or IE7_RS21380 or WP_001158663.1 or IE7_RS10135
   MetaNetX MNXR105375

Genes: WP_001084165.1, IE7_RS10485, WP_000139776.1, WP_000901737.1, IE7_RS28035, WP_000644547.1, IE7_RS12620, WP_000645266.1, IE7_RS21380, WP_001158663.1, IE7_RS10135

Subsystem: Bile acid synthesis